PWY-8187 in an organism or community that the file does not name
Subsystem of akk_GCF_018847135.1 (Zhangjyfree/fast-mic-manuscript), a genome-scale metabolic model of an organism or community that the file does not name. It holds 3 reactions and 2 genes.

reaction | equation | compartment | EC | gene rule | PMID
rxn01019_c0: Carbamoyl-phosphate:L-ornithine carbamoyltransferase | Carbamoylphosphate + Ornithine => Phosphate + H+ + Citrulline | cytosol | 2.1.3.3 | NZ_CP072025_1_2013 | -
rxn02374_c0: L-glutamate 5-semialdehyde dehydratase (spontaneous) | L-Glutamate5-semialdehyde => H2O + H+ + 1-Pyrroline-5-carboxylate | cytosol | - | - | -
rxn13741_c0: proline oxidase | L-Proline + Ubiquinone-8 => H+ + 1-Pyrroline-5-carboxylate + Ubiquinol-8 | cytosol | 1.5.5.2 | NZ_CP072025_1_2452 | -

Genes: NZ_CP072025_1_2013, NZ_CP072025_1_2452